One subsystem of Burkholderia.gladioli_6_model (LanCong07/maize), a genome-scale metabolic model of Burkholderia gladioli: 6 reactions and 2 genes.
The model file names no subsystems; reactions are grouped by the subsystem or pathway that their identifiers have in BiGG, VMH, KEGG or MetaCyc, so a group may be only a fragment of its pathway.

reaction | equation | compartment | EC | gene rule | PMID
RXN-12960 | ATP + Maltose <=> ADP + H+ + Alpha-maltose 1-phosphate | cytosol | - | bin2_fa_63 | -
Maltosyltransferase  4 units specific | 2 Alpha-maltose 1-phosphate => Glycogen 4 units linear glucan + 2 Phosphate | cytosol | - | - | -
1 4 alpha glucan branching enzyme  glyg4n   bglyg4n | Glycogen 4 units linear glucan => Branching glycogen 4 units | cytosol | - | - | -
Glycogen debranching enzyme  bglyg4n   glyg4n | Branching glycogen 4 units => Glycogen 4 units linear glucan | cytosol | - | bin2_fa_21 | -
Isoamylase | Branching glycogen 4 units + H2O => Maltotetraose | cytosol | - | bin2_fa_21 | -
PGMT_2 | Beta D Glucose 1 phosphate => D-Glucose 6-phosphate | cytosol | - | - | -

Genes: bin2_fa_21, bin2_fa_63

Subsystem: Starch and sucrose metabolism